Steroid metabolism in Homo sapiens
Subsystem of blankName (saracardoso/Metabolic_Models), a genome-scale metabolic model of Homo sapiens. It holds 73 reactions and 92 genes.

1. MAR01644, EC 4.2.1.107
   3alpha,7alpha,12alpha-trihydroxy-5beta-cholest-24-enoyl-CoA + H2O → (24R,25R)3alpha,7alpha,12alpha,24-tetrahydroxy-5beta-cholestanoyl-CoA  (mitochondria)
   Genes: ACAA1 and EHHADH and HSD17B4
   Evidence: PMID 10709654

2. MAR01651, EC 1.1.1.35, 1.1.1.211
   (24R,25R)3alpha,7alpha,12alpha,24-tetrahydroxy-5beta-cholestanoyl-CoA + NAD+ ⇌ 3alpha,7alpha,12alpha-trihydroxy-5beta-24-oxocholestanoyl-CoA + H+ + NADH  (mitochondria)
   Genes: HSD17B10 and HADHA and HADH
   Evidence: PMID 10709654

3. MAR01920, EC 3.1.6.2
   cholesterol-sulfate + H2O → cholesterol + H+ + sulfate  (cytosol)
   Genes: STS
   Evidence: PMID 1606923, 10049998

4. MAR01924
   cholesterol + STAR → cholesterol-STAR  (cytosol)
   Genes: STARD7 or STARD8 or STARD13 or STAR or STARD9 or STARD4 or STARD5 or STARD6 or STARD10
   Evidence: PMID 15897605 Closed in the default model.

5. MAR01926
   cholesterol-STAR → cholesterol + STAR  (mitochondria)
   Evidence: PMID 16973755 Closed in the default model.

6. MAR01927, EC 1.14.13.-
   cholesterol + H+ + NADPH + O2 → 22beta-hydroxycholesterol + H2O + NADP+  (mitochondria)
   Genes: COQ6 or CYP2E1 or CYP4V2
   Evidence: PMID 9578606, 3024157 Closed in the default model.

7. MAR01928, EC 1.14.15.16
   22beta-hydroxycholesterol + H+ + NADPH + O2 → 20alpha,22beta dihydroxycholesterol + H2O + NADP+  (mitochondria)
   Genes: CYP11A1
   Evidence: PMID 3024157, 9578606 Closed in the default model.

8. MAR01929, EC 1.14.15.16
   20alpha,22beta dihydroxycholesterol + H+ + NADPH + O2 → 2 H2O + isocaproic-aldehyde + NADP+ + pregnenolone  (mitochondria)
   Genes: CYP11A1
   Evidence: PMID 9578606, 3024157 Closed in the default model.

9. MAR07935, EC 1.14.15.6
   cholesterol + H+ + NADPH + 2 O2 → 2 H2O + isocaproic-aldehyde + NADP+ + pregnenolone  (mitochondria)
   Genes: CYP11A1

10. Formation of 21-hydroxypregnenolone, EC 1.14.99.10
   H+ + NADPH + O2 + pregnenolone → 21-hydroxypregnenolone + H2O + NADP+  (cytosol)
   Genes: CYP21A2 Closed in the default model.

11. Formation of 11-deoxycorticosterone, EC 1.1.1.145, 5.3.3.1
   21-hydroxypregnenolone + NAD+ → 11-deoxycorticosterone + H+ + NADH  (cytosol)
   Genes: HSD3B1 or HSD3B2 Closed in the default model.

12. MAR01948, EC 1.14.99.10
   17alpha-hydroxypregnenolone + H+ + NADPH + O2 → 17alpha,21-dihydroxypregnenolone + H2O + NADP+  (cytosol)
   Genes: CYP21A2 Closed in the default model.

13. MAR01949, EC 1.1.1.145, 5.3.3.1
   17alpha,21-dihydroxypregnenolone + NAD+ → 11-deoxycortisol + H+ + NADH  (cytosol)
   Genes: HSD3B1 or HSD3B2 Closed in the default model.

14. MAR01990, EC 1.14.99.10
   cortisol + H2O + NADP+ → 21-deoxycortisol + H+ + NADPH + O2  (cytosol)
   Genes: CYP21A2 Closed in the default model.

15. MAR01991, EC 1.14.99.9
   21-deoxycortisol + H2O + NADP+ → 11beta-hydroxyprogesterone + H+ + NADPH + O2  (cytosol)
   Genes: CYP17A1 Closed in the default model.

16. MAR01992, EC 1.14.99.10
   11beta-hydroxyprogesterone + H+ + NADPH + O2 → corticosterone + H2O + NADP+  (cytosol)
   Genes: CYP21A2

17. MAR02003, EC 1.1.1.213
   3alpha-hydroxy-5alpha-pregnan-20-one + NADP+ ⇌ 5alpha-pregnane-3,20-dione + H+ + NADPH  (cytosol)
   Genes: AKR1C2 or AKR1C1 or AKR1C3 or AKR1C4

18. MAR02002, EC 1.3.1.30
   5alpha-pregnane-3,20-dione + NADP+ ⇌ H+ + NADPH + progesterone  (cytosol)
   Genes: SRD5A3 or SRD5A1 or SRD5A2

19. MAR01993, EC 1.14.15.4
   H+ + NADPH + O2 + progesterone → 11beta-hydroxyprogesterone + H2O + NADP+  (cytosol)
   Genes: CYP11B1 or CYP11B2

20. MAR02007, EC 1.14.99.10
   H+ + NADPH + O2 + progesterone → 11-deoxycorticosterone + H2O + NADP+  (cytosol)
   Genes: CYP21A2
   Evidence: PMID 3487786, 3038528

21. MAR07976
   H+ + NADPH + progesterone → 20alpha-hydroxy-4-pregnen-3-one + NADP+  (cytosol)
   Genes: AKR1C1 Closed in the default model.

22. MAR10066
   20alpha-hydroxy-4-pregnen-3-one + NAD+ → H+ + NADH + progesterone  (cytosol)
   Genes: AKR1C1
   Evidence: PMID 11013348, 6935192, 10557352, 8172618

23. MAR02004, EC 1.1.1.50
   5alpha-pregnane-3,20-dione + H+ + NADH ⇌ allopregnanolone + NAD+  (cytosol)
   Genes: AKR1C4
   Evidence: PMID 12416991

24. MAR02005, EC 1.14.99.10
   allopregnanolone + H+ + NADH + O2 → 21-hydroxyallopregnanolone + H2O + NAD+  (cytosol)
   Genes: CYP21A2
   Evidence: PMID 12376740

25. MAR02009, EC 1.14.15.4
   11-deoxycorticosterone + H+ + NADPH + O2 → corticosterone + H2O + NADP+  (mitochondria)
   Genes: CYP11B1 or CYP11B2
   Evidence: PMID 2592361, 1741400 Closed in the default model.

26. MAR02010, EC 1.14.15.5
   corticosterone + H+ + NADPH + O2 → 18-hydroxycorticosterone + H2O + NADP+  (mitochondria)
   Genes: CYP11B2
   Evidence: PMID 2592361, 2256920 Closed in the default model.

27. MAR02011, EC 1.14.15.5
   18-hydroxycorticosterone + H+ + NADPH + O2 → aldosterone + 2 H2O + NADP+  (mitochondria)
   Genes: CYP11B2
   Evidence: PMID 2592361, 2256920 Closed in the default model.

28. MAR04766, EC 2.4.1.17
   bilirubin + 2 UDP-glucuronate → bilirubin-bisglucuronoside + 2 UDP  (endoplasmic reticulum)
   Genes: UGT2B10 or UGT2A3 or UGT2B28 or UGT3A1 or UGT2B4 or UGT1A6 or UGT3A2 or UGT2B7 or UGT2A1 or UGT2B15 or UGT2B17 or UGT2B11 or UGT1A5 or UGT1A9 or UGT1A1 or UGT1A8 or UGT1A10 or UGT1A3 or UGT1A7 or UGT1A4
   Evidence: PMID 10575553, 12920162, 16399341 Closed in the default model.

29. MAR06795, EC 1.11.1.8
   2 3,5-diiodo-L-tyrosine + H2O2 → dehydroalanine + 2 H2O + thyroxine  (cytosol)
   Genes: TPO Closed in the default model.

30. MAR06796, EC 1.11.1.8
   3,5-diiodo-L-tyrosine + 3-iodo-L-tyrosine + H2O2 → dehydroalanine + 2 H2O + triiodothyronine  (cytosol)
   Genes: TPO Closed in the default model.

31. MAR07930, EC 5.3.3.1
   NAD+ + pregnenolone → H+ + NADH + progesterone  (cytosol)
   Genes: HSD3B1 or HSD3B2 Closed in the default model.

32. MAR07934, EC 1.14.15.5
   11-deoxycorticosterone + H+ + NADPH + 2 O2 → aldosterone + 2 H2O + NADP+  (mitochondria)
   Genes: CYP11B2

33. MAR07936, EC 1.14.99.9
   17alpha-hydroxypregnenolone + H+ + NADPH + 0.5 O2 → acetaldehyde + dehydroepiandrosterone + H2O + NADP+  (endoplasmic reticulum)
   Genes: CYP17A1 Closed in the default model.

34. MAR07954, EC 5.3.3.1
   dehydroepiandrosterone + NAD+ → 4-androstene-3,17-dione + H+ + NADH  (endoplasmic reticulum)
   Genes: HSD3B1 or HSD3B2 Closed in the default model.

35. MAR07940
   4-androstene-3,17-dione + NADPH + 2 O2 → estrone + formate + 2 H2O + NADP+  (endoplasmic reticulum)
   Genes: CYP3A43 or CYP2D6 or CYP3A5 or CYP2C18 or CYP2E1 or CYP2J2 or CYP19A1 or CYP1B1 or CYP2C9 or CYP2C8 or CYP1A1 or CYP1A2 or CYP4B1 or CYP2U1 or CYP3A4 or CYP3A7 or CYP2S1 or CYP4F11 or CYP4Z1 or CYP4F12 or CYP4X1 or CYP4F8 or CYP2B6 or CYP2F1 or CYP2A13 or CYP2A7 or CYP2A6 or CYP3A7-CYP3A51P Closed in the default model.

36. MAR07962, EC 2.4.1.17
   estrone + UDP-glucuronate → estrone-glucuronide + UDP  (endoplasmic reticulum)
   Genes: UGT1A1 or UGT1A8 or UGT1A10 Closed in the default model.

37. MAR07968, EC 1.1.1.62, 1.1.1.64
   estrone + H+ + NADH → estradiol-17beta + NAD+  (endoplasmic reticulum)
   Genes: HSD17B6 or HSD17B2 or HSD17B1 or HSD17B7 or HSD17B12 or HSD17B11 or HSD17B8 Closed in the default model.

38. MAR07648, EC 2.4.1.17
   estradiol-17beta + UDP-glucuronate → estradiol-17beta 3-glucuronide + UDP  (endoplasmic reticulum)
   Genes: UGT2B10 or UGT2A3 or UGT2B28 or UGT3A1 or UGT2B4 or UGT1A6 or UGT3A2 or UGT2B7 or UGT2A1 or UGT2B15 or UGT2B17 or UGT2B11 or UGT1A5 or UGT1A9 or UGT1A1 or UGT1A8 or UGT1A10 or UGT1A3 or UGT1A7 or UGT1A4

39. ESTRr
   estradiol-17beta + H+ + NADPH + O2 → estriol + H2O + NADP+  (endoplasmic reticulum) Closed in the default model.

40. MAR07984, EC 2.4.1.17
   estriol + UDP-glucuronate → 16-glucuronide-estriol + UDP  (endoplasmic reticulum)
   Genes: UGT2B28 or UGT2B4 or UGT1A1 or UGT1A8 or UGT1A10

41. MAR02041, EC 1.1.1.62, 1.1.1.64
   estrone [endoplasmic reticulum] + H+ [cytosol] + NADPH [endoplasmic reticulum] → estradiol-17beta [endoplasmic reticulum] + NADP+ [endoplasmic reticulum]
   Genes: HSD17B6 or HSD17B2 or HSD17B1 or HSD17B7 or HSD17B12 or HSD17B11 or HSD17B8
   Evidence: PMID 19027824 Closed in the default model.

42. Testicular 17-Beta-Hydroxysteroid Dehydrogenase, EC 1.1.1.62
   estrone + H+ + NADPH → estradiol-17beta + NADP+  (endoplasmic reticulum)
   Genes: HSD17B7
   Evidence: PMID 12732193

43. MAR07955, EC 1.1.1.239
   4-androstene-3,17-dione + H+ + NADH → NAD+ + testosterone  (endoplasmic reticulum)
   Genes: HSD17B6 or HSD17B2 or HSD17B8 Closed in the default model.

44. MAR07941
   NADPH + 2 O2 + testosterone → estradiol-17beta + formate + 2 H2O + NADP+  (endoplasmic reticulum)
   Genes: CYP3A43 or CYP2D6 or CYP3A5 or CYP2C18 or CYP2E1 or CYP2J2 or CYP19A1 or CYP1B1 or CYP2C9 or CYP2C8 or CYP1A1 or CYP1A2 or CYP4B1 or CYP2U1 or CYP3A4 or CYP3A7 or CYP2S1 or CYP4F11 or CYP4Z1 or CYP4F12 or CYP4X1 or CYP4F8 or CYP2B6 or CYP2F1 or CYP2A13 or CYP2A7 or CYP2A6 or CYP3A7-CYP3A51P Closed in the default model.

45. MAR07957, EC 1.14.14.1
   H+ + NADPH + O2 + testosterone → 19-hydroxytestosterone + H2O + NADP+  (endoplasmic reticulum)
   Genes: CYP3A43 or CYP2D6 or CYP3A5 or CYP2C18 or CYP2E1 or CYP2J2 or CYP19A1 or CYP1B1 or CYP2C9 or CYP2C8 or CYP1A1 or CYP1A2 or CYP4B1 or CYP2U1 or CYP3A4 or CYP3A7 or CYP2C19 or CYP2S1 or CYP4F11 or CYP4Z1 or CYP4F12 or CYP4X1 or CYP4F8 or CYP2B6 or CYP2F1 or CYP2A13 or CYP2A7 or CYP2A6 or CYP3A7-CYP3A51P

46. MAR07958, EC 1.14.14.1
   H+ + NADPH + O2 + testosterone → 6beta-hydroxytestosterone + H2O + NADP+  (endoplasmic reticulum)
   Genes: CYP3A7 or CYP3A7-CYP3A51P Closed in the default model.

47. MAR07959, EC 2.4.1.17
   testosterone + UDP-glucuronate → testosterone glucuronide + UDP  (endoplasmic reticulum)
   Genes: UGT2B28 or UGT2B7 or UGT2B17 or UGT1A1 or UGT1A8 or UGT1A10

48. MAR07939, EC 5.3.3.1
   17alpha-hydroxypregnenolone + NAD+ → 17alpha-hydroxyprogesterone + H+ + NADH  (endoplasmic reticulum)
   Genes: HSD3B1 or HSD3B2 Closed in the default model.

49. MAR07928, EC 1.14.99.10
   17alpha-hydroxyprogesterone + H+ + NADPH + O2 → 11-deoxycortisol + H2O + NADP+  (endoplasmic reticulum)
   Genes: CYP21A2

50. MAR07938, EC 1.14.99.9
   17alpha-hydroxyprogesterone + H+ + NADPH + 0.5 O2 → 4-androstene-3,17-dione + acetaldehyde + H2O + NADP+  (endoplasmic reticulum)
   Genes: CYP17A1 Closed in the default model.

51. MAR07942, EC 1.1.1.146
   cortisone + H+ + NADPH ⇌ cortisol + NADP+  (endoplasmic reticulum)
   Genes: HSD11B1

52. MAR07943, EC 1.1.1.-
   cortisone + H+ + NADH ⇌ cortisol + NAD+  (endoplasmic reticulum)
   Genes: HSD11B2

53. RE2768R, EC 2.3.1.65
   cortisol + H+ + NADPH → 11beta-hydroxyandrost-4-ene-3,17-dione + acetaldehyde + H2O + NADP+  (endoplasmic reticulum)
   Genes: CYP17A1
   Evidence: PMID 10049998

54. MAR07945, EC 3.1.6.2
   estrone 3-sulfate + H2O → estrone + H+ + sulfate  (endoplasmic reticulum)
   Genes: STS

55. MAR07948, EC 3.1.6.2
   H2O + pregnenolone sulfate → H+ + pregnenolone + sulfate  (endoplasmic reticulum)
   Genes: STS

56. MAR07931, EC 5.3.3.1
   NAD+ + pregnenolone → H+ + NADH + progesterone  (endoplasmic reticulum)
   Genes: HSD3B1 or HSD3B2 Closed in the default model.

57. MAR07932, EC 1.14.99.10
   H+ + NADPH + O2 + progesterone → 11-deoxycorticosterone + H2O + NADP+  (endoplasmic reticulum)
   Genes: CYP21A2 Closed in the default model.

58. MAR07937, EC 1.14.99.9
   H+ + NADPH + O2 + progesterone → 17alpha-hydroxyprogesterone + H2O + NADP+  (endoplasmic reticulum)
   Genes: CYP17A1 Closed in the default model.

59. MAR07950, EC 3.1.6.2
   cholesterol-sulfate + H2O → cholesterol + H+ + sulfate  (endoplasmic reticulum)
   Genes: STS

60. MAR07952, EC 3.1.6.2
   dehydroepiandrosterone sulfate + H2O → dehydroepiandrosterone + H+ + sulfate  (endoplasmic reticulum)
   Genes: STS

61. MAR07965, EC 2.4.1.17
   androsterone + UDP-glucuronate → androsterone-glucuronide + UDP  (endoplasmic reticulum)
   Genes: UGT2B28 or UGT2B7 or UGT2B17 or UGT1A1 or UGT1A8 or UGT1A10

62. MAR07970, EC 1.1.1.270
   androsterone + H+ + NADPH + 1.5 O2 → 16alpha-hydroxydehydroepiandrosterone + 2 H2O + NADP+  (endoplasmic reticulum)
   Genes: HSD17B7

63. MAR07971, EC 5.3.3.1
   16alpha-hydroxydehydroepiandrosterone + H+ + NADH → 5alpha-androstane-3,17-dione + H2O + NAD+  (endoplasmic reticulum)
   Genes: HSD3B1 or HSD3B2 Closed in the default model.

64. MAR07972, EC 5.3.3.1
   16alpha-hydroxydehydroepiandrosterone + H+ + NADPH → 5alpha-androstane-3,17-dione + H2O + NADP+  (endoplasmic reticulum)
   Genes: HSD3B1 or HSD3B2 Closed in the default model.

65. MAR07973, EC 5.3.3.1
   17alpha-hydroxypregnenolone + NAD+ → 17alpha-hydroxyprogesterone + H+ + NADH  (cytosol)
   Genes: HSD3B1 or HSD3B2 Closed in the default model.

66. MAR01989, EC 1.14.15.4
   17alpha-hydroxyprogesterone + H+ + NADPH + O2 → 21-deoxycortisol + H2O + NADP+  (cytosol)
   Genes: CYP11B1 or CYP11B2 Closed in the default model.

67. MAR07974, EC 2.8.2.14
   5-alpha-dihydrotestosterone + PAPS → 5alpha-dihydrotestosterone-sulfate + H+ + PAP  (cytosol)
   Genes: SULT2A1 Closed in the default model.

68. MAR07978, EC 2.8.2.14
   PAPS + testosterone → H+ + PAP + testosterone sulfate  (cytosol)
   Genes: SULT2A1 Closed in the default model.

69. MAR07980, EC 2.4.1.17
   etiocholanolone + UDP-glucuronate → etiocholan-3alpha-ol-17-one 3-glucuronide + UDP  (endoplasmic reticulum)
   Genes: UGT1A1 or UGT1A8 or UGT1A10

70. MAR07987, EC 2.4.1.17
   5-alpha-dihydrotestosterone + UDP-glucuronate → 5alpha-dihydrotestosterone-glucuronide + UDP  (endoplasmic reticulum)
   Genes: UGT2B28 or UGT2B4 or UGT1A1 or UGT1A8 or UGT1A10

71. UDP-Glucuronosyltransferase 1-10 Precursor, Microsomal, EC 2.4.1.17
   bilirubin + UDP-glucuronate ⇌ bilirubin-monoglucuronoside + UDP  (endoplasmic reticulum)
   Genes: UGT1A8
   Evidence: PMID 7945246

72. Hydroxylation of Androst-4-Ene-3, 17-Dione, EC 1.14.14.1
   4-androstene-3,17-dione + H+ + NADPH + O2 → H2O + NADP+ + 19-Hydroxyandrost-4-Ene-3,17-Dione  (cytosol)
   Genes: CYP2D6
   Evidence: PMID 21962087 Closed in the default model.

73. ESTR2r, EC 6.2.1.2
   16alpha-hydroxyestrone + H+ + NADH → estriol + NAD+  (endoplasmic reticulum) Closed in the default model.

Genes: ACAA1, EHHADH, HSD17B4, HSD17B10, HADHA, HADH, STS, STARD7, STARD8, STARD13, STAR, STARD9, STARD4, STARD5, STARD6, STARD10, COQ6, CYP2E1, CYP4V2, CYP11A1, CYP21A2, HSD3B1, HSD3B2, CYP11B1, CYP11B2, CYP17A1, SRD5A3, SRD5A1, SRD5A2, AKR1C2, AKR1C1, AKR1C3, AKR1C4, UGT2B10, UGT2A3, UGT2B28, UGT3A1, UGT2B4, UGT1A6, UGT3A2, UGT2B7, UGT2A1, UGT2B15, UGT2B17, UGT2B11, UGT1A5, UGT1A9, UGT1A1, UGT1A8, UGT1A10, UGT1A3, UGT1A7, UGT1A4, TPO, CYP3A43, CYP2D6, CYP3A5, CYP2C18, CYP2J2, CYP19A1, CYP1B1, CYP2C9, CYP2C8, CYP1A1, CYP1A2, CYP4B1, CYP2U1, CYP3A4, CYP3A7, CYP2S1, CYP4F11, CYP4Z1, CYP4F12, CYP4X1, CYP4F8, CYP2B6, CYP2F1, CYP2A13, CYP2A7, CYP2A6, CYP3A7-CYP3A51P, HSD11B1, HSD11B2, HSD17B6, HSD17B2, HSD17B8, CYP2C19, HSD17B1, HSD17B7, HSD17B12, HSD17B11, SULT2A1